ModelinRefCondition_ctp_c (bgoli/cbmpy-dev): Cofactor and Prosthetic Group Biosynthesis
Organism: an organism or community that the file does not name
67 reactions.
The model file names no subsystems; reactions are grouped by the subsystem or pathway that their identifiers have in BiGG, VMH, KEGG or MetaCyc, so a group may be only a fragment of its pathway.

1. thiamine kinase, EC 2.7.1.89
   ATP + Thiamin -> ADP + H+ + Thiamin monophosphate  (cytosol)

2. 4-amino-4-deoxychorismate synthase, EC 2.6.1.85
   L-Glutamine + chorismate -> L-Glutamate + 4-amino-4-deoxychorismate  (cytosol)

3. 4-aminobenzoate synthase, EC 4.1.3.38
   4-amino-4-deoxychorismate -> H+ + Pyruvate + 4-Aminobenzoate  (cytosol)

4. 1-deoxy-D-xylulose 5-phosphate synthase, EC 2.2.1.7
   H+ + Pyruvate + Glyceraldehyde 3-phosphate -> CO2 + 1-deoxy-D-xylulose 5-phosphate  (cytosol)

5. thiazole phosphate synthesis
   ATP + L-Cysteine + 1-deoxy-D-xylulose 5-phosphate + L-Tyrosine -> H+ + CO2 + H2O + Diphosphate + AMP + L-Alanine + 4-Hydroxy-benzyl alcohol + 4-Methyl-5-(2-phosphoethyl)-thiazole  (cytosol)

6. thiamine-phosphate diphosphorylase, EC 2.5.1.3
   H+ + 4-Methyl-5-(2-phosphoethyl)-thiazole + 2-Methyl-4-amino-5-hydroxymethylpyrimidine diphosphate -> Diphosphate + Thiamin monophosphate  (cytosol)

7. 8-amino-7-oxononanoate synthase, EC 2.3.1.47
   H+ + L-Alanine + Pimeloyl-CoA <-> CO2 + Coenzyme A + 8-Amino-7-oxononanoate  (cytosol)

8. Pyridoxine 5'-phosphate synthase
   Nicotinamide adenine dinucleotide + 1-deoxy-D-xylulose 5-phosphate + O-Phospho-4-hydroxy-L-threonine -> H+ + Nicotinamide adenine dinucleotide - reduced + CO2 + 2 H2O + Phosphate + Pyridoxine 5'-phosphate  (cytosol)

9. 1-deoxy-D-xylulose reductoisomerase, EC 1.1.1.267
   H+ + Nicotinamide adenine dinucleotide phosphate - reduced + 1-deoxy-D-xylulose 5-phosphate -> Nicotinamide adenine dinucleotide phosphate + 2-C-methyl-D-erythritol 4-phosphate  (cytosol)

10. 2-C-methyl-D-erythritol 4-phosphate cytidylyltransferase, EC 2.7.7.60
   H+ + CTP + 2-C-methyl-D-erythritol 4-phosphate -> Diphosphate + 4-(cytidine 5'-diphospho)-2-C-methyl-D-erythritol  (cytosol)

11. 4-(cytidine 5'-diphospho)-2-C-methyl-D-erythritol kinase, EC 2.7.1.148
   ATP + 4-(cytidine 5'-diphospho)-2-C-methyl-D-erythritol -> ADP + H+ + 2-phospho-4-(cytidine 5'-diphospho)-2-C-methyl-D-erythritol  (cytosol)

12. 2-C-methyl-D-erythritol 2,4-cyclodiphosphate synthase, EC 4.6.1.12
   2-phospho-4-(cytidine 5'-diphospho)-2-C-methyl-D-erythritol -> CMP + 2-C-methyl-D-erythritol 2,4-cyclodiphosphate  (cytosol)

13. Glutamyl-tRNA synthetase, EC 6.1.1, 6.1.1.17, 6.1.1.24
   ATP + L-Glutamate + tRNA (Glu) -> Diphosphate + AMP + L-Glutamyl-tRNA(Glu)  (cytosol)

14. glutamyl-tRNA reductase, EC 1.2.1.70
   H+ + Nicotinamide adenine dinucleotide phosphate - reduced + L-Glutamyl-tRNA(Glu) -> Nicotinamide adenine dinucleotide phosphate + L-Glutamate 1-semialdehyde + tRNA (Glu)  (cytosol)

15. gamma-glutamylcysteine synthetase, EC 6.3.2.2
   ATP + L-Glutamate + L-Cysteine -> ADP + H+ + Phosphate + gamma-L-Glutamyl-L-cysteine  (cytosol)

16. glutathione synthetase, EC 6.3.2.3
   ATP + Glycine + gamma-L-Glutamyl-L-cysteine -> ADP + H+ + Phosphate + Reduced glutathione  (cytosol)

17. dihydrofolate synthase, EC 6.3.2.12, 6.3.2.17
   ATP + L-Glutamate + Dihydropteroate -> ADP + H+ + Phosphate + 7,8-Dihydrofolate  (cytosol)

18. dihydrofolate reductase, EC 1.5.1.3
   H+ + Nicotinamide adenine dinucleotide phosphate - reduced + 7,8-Dihydrofolate <-> Nicotinamide adenine dinucleotide phosphate + 5,6,7,8-Tetrahydrofolate  (cytosol)

19. aspartate 1-decarboxylase, EC 4.1.1.11, 4.1.1.15
   H+ + L-Aspartate -> CO2 + beta-Alanine  (cytosol)

20. pantothenate synthase, EC 6.3.2.1
   ATP + beta-Alanine + (R)-Pantoate -> H+ + Diphosphate + AMP + (R)-Pantothenate  (cytosol)

21. pantothenate kinase, EC 2.7.1.33
   ATP + (R)-Pantothenate -> ADP + H+ + D-4'-Phosphopantothenate  (cytosol)

22. dephospho-CoA kinase, EC 2.7.1.24
   ATP + Dephospho-CoA -> ADP + H+ + Coenzyme A  (cytosol)

23. isochorismate synthase, EC 5.4.4.2
   chorismate <-> Isochorismate  (cytosol)

24. 2-succinyl-6-hydroxy-2,4-cyclohexadiene 1-carboxylate synthase
   Isochorismate + Succinate semialdehyde-thiamin diphosphate anion -> Pyruvate + Thiamine diphosphate + 2-Succinyl-6-hydroxy-2,4-cyclohexadiene-1-carboxylate  (cytosol)

25. O-succinylbenzoate-CoA synthase, EC 4.2.1.113
   2-Succinyl-6-hydroxy-2,4-cyclohexadiene-1-carboxylate -> H2O + o-Succinylbenzoate  (cytosol)

26. o-succinylbenzoate-CoA ligase, EC 6.2.1.26
   ATP + Coenzyme A + o-Succinylbenzoate -> Diphosphate + AMP + O-Succinylbenzoyl-CoA  (cytosol)

27. naphthoate synthase, EC 4.1.3.36
   O-Succinylbenzoyl-CoA -> Coenzyme A + 1,4-Dihydroxy-2-naphthoate  (cytosol)

28. 2-oxoglutarate decarboxylase, EC 4.1.1.71
   H+ + 2-Oxoglutarate + Thiamine diphosphate -> CO2 + Succinate semialdehyde-thiamin diphosphate anion  (cytosol)

29. nicotinamide-nucleotide adenylyltransferase, EC 2.7.7.1, 2.7.7.18
   ATP + H+ + NMN -> Nicotinamide adenine dinucleotide + Diphosphate  (cytosol)

30. Biotin synthase, EC 2.8.1.6
   S-Adenosyl-L-methionine + Dethiobiotin + Sulfur -> H+ + Biotin + 5'-Deoxyadenosine + L-Methionine  (cytosol)

31. isopentenyl-diphosphate D-isomerase, EC 5.3.3.2
   Isopentenyl diphosphate <-> Dimethylallyl diphosphate  (cytosol)

32. dimethylallyltranstransferase, EC 2.5.1.1
   Dimethylallyl diphosphate + Isopentenyl diphosphate -> Diphosphate + Geranyl diphosphate  (cytosol)

33. geranyltranstransferase, EC 2.5.1.10
   Isopentenyl diphosphate + Geranyl diphosphate -> Diphosphate + Farnesyl diphosphate  (cytosol)

34. Heme O synthase, EC 2.5.1.-
   H2O + Protoheme + Farnesyl diphosphate -> Diphosphate + Heme O  (cytosol)

35. Heme A synthase, EC 1.3
   H2O + Heme O -> 4 H+ + Heme A  (cytosol)

36. Adenosyl cobinamide phosphate guanyltransferase, EC 2.7.7.62
   H+ + Adenosyl cobinamide phosphate + GTP -> Adenosine-GDP-cobinamide + Diphosphate  (cytosol)

37. Adenosylcobalamin 5'-phosphate synthase, EC 2.7.8.26
   Adenosine-GDP-cobinamide + N1-(alpha-D-ribosyl)-5,6-dimethylbenzimidazole -> H+ + Adenosylcobalamin + GMP  (cytosol)

38. NAD nucleosidase, EC 3.2.2.5, 3.2.2.6, 3.5.1.-
   Nicotinamide adenine dinucleotide + H2O -> H+ + ADPribose + Nicotinamide  (cytosol)

39. L-aspartate oxidase, EC 1.4.3.16
   O2 + L-Aspartate -> H+ + Hydrogen peroxide + Iminoaspartate  (cytosol)

40. quinolinate synthase, EC 2.5.1.72
   Iminoaspartate + Dihydroxyacetone phosphate -> 2 H2O + Phosphate + Quinolinate  (cytosol)

41. nicotinate-nucleotide diphosphorylase (carboxylating), EC 2.4.2.19
   2 H+ + 5-Phospho-alpha-D-ribose 1-diphosphate + Quinolinate -> CO2 + Diphosphate + Nicotinate D-ribonucleotide  (cytosol)

42. 5-amino-6-(5-phosphoribosylamino)uracil reductase, EC 1.1.1.193
   H+ + Nicotinamide adenine dinucleotide phosphate - reduced + 5-Amino-6-(5'-phosphoribosylamino)uracil -> Nicotinamide adenine dinucleotide phosphate + 5-Amino-6-(5'-phosphoribitylamino)uracil  (cytosol)

43. pyrimidine phosphatase, EC 3.1.3.-, 3.1.3.104
   H2O + 5-Amino-6-(5'-phosphoribitylamino)uracil -> Phosphate + 4-(1-D-Ribitylamino)-5-aminouracil  (cytosol)

44. riboflavin synthase, EC 2.5.1.78, 2.5.1.9
   3,4-dihydroxy-2-butanone 4-phosphate + 4-(1-D-Ribitylamino)-5-aminouracil -> 2 H2O + Phosphate + 6,7-Dimethyl-8-(1-D-ribityl)lumazine  (cytosol)

45. riboflavin synthase(b), EC 2.5.1.9
   2 6,7-Dimethyl-8-(1-D-ribityl)lumazine -> Riboflavin + 4-(1-D-Ribitylamino)-5-aminouracil  (cytosol)

46. riboflavin kinase, EC 2.7.1.26
   ATP + Riboflavin -> ADP + H+ + FMN  (cytosol)

47. FMN adenylyltransferase, EC 2.7.7.2
   ATP + H+ + FMN -> Diphosphate + Flavin adenine dinucleotide oxidized  (cytosol)

48. 3,4-Dihydroxy-2-butanone-4-phosphate synthase, EC 4.1.99.12
   D-Ribulose 5-phosphate -> H+ + 3,4-dihydroxy-2-butanone 4-phosphate + Formate  (cytosol)

49. phosphopantothenoylcysteine decarboxylase, EC 4.1.1.36
   H+ + N-((R)-4-Phosphopantothenoyl)-L-cysteine -> CO2 + Pantetheine 4'-phosphate  (cytosol)

50. 3-methyl-2-oxobutanoate hydroxymethyltransferase, EC 2.1.2.11
   H2O + 3-Methyl-2-oxobutanoate + 5,10-Methylenetetrahydrofolate -> 5,6,7,8-Tetrahydrofolate + 2-Dehydropantoate  (cytosol)

51. 2-dehydropantoate 2-reductase, EC 1.1.1.169
   H+ + Nicotinamide adenine dinucleotide phosphate - reduced + 2-Dehydropantoate -> Nicotinamide adenine dinucleotide phosphate + (R)-Pantoate  (cytosol)

52. porphobilinogen synthase, EC 4.2.1.24
   2 5-Amino-4-oxopentanoate -> H+ + 2 H2O + Porphobilinogen  (cytosol)

53. hydroxymethylbilane synthase, EC 2.5.1.61, 4.3.1.8
   H2O + 4 Porphobilinogen -> 4 Ammonium + Hydroxymethylbilane  (cytosol)

54. uroporphyrinogen-III synthase, EC 4.2.1.75
   Hydroxymethylbilane -> H2O + Uroporphyrinogen III  (cytosol)

55. uroporphyrinogen methyltransferase, EC 2.1.1.107
   2 S-Adenosyl-L-methionine + Uroporphyrinogen III -> H+ + 2 S-Adenosyl-L-homocysteine + dihydrosirohydrochlorin  (cytosol)

56. uroporphyrinogen decarboxylase (uroporphyrinogen III), EC 4.1.1.37
   4 H+ + Uroporphyrinogen III -> 4 CO2 + Coproporphyrinogen III  (cytosol)

57. coproporphyrinogen oxidase (O2 required), EC 1.3.3.3
   2 H+ + O2 + Coproporphyrinogen III -> 2 CO2 + 2 H2O + Protoporphyrinogen IX  (cytosol)

58. protoporphyrinogen oxidase (aerobic), EC 1.3.3.4
   1.5 O2 + Protoporphyrinogen IX -> 3 H2O + Protoporphyrin  (cytosol)

59. Ferrochelatase, EC 4.99.1.1
   Fe2+ + Protoporphyrin -> 2 H+ + Protoheme  (cytosol)

60. Oxygen Independent coproporphyrinogen-III oxidase, EC 1.3.98.3, 1.3.99.22
   2 S-Adenosyl-L-methionine + Coproporphyrinogen III -> 2 CO2 + 2 5'-Deoxyadenosine + 2 L-Methionine + Protoporphyrinogen IX  (cytosol)

61. pyridoxamine 5'-phosphate oxidase, EC 1.4.3.5
   O2 + H2O + Pyridoxamine 5'-phosphate -> Ammonium + Hydrogen peroxide + Pyridoxal 5'-phosphate  (cytosol)

62. Octaprenyl-hydroxybenzoate decarboxylase, EC 4.1.1.98
   H+ + 3-Octaprenyl-4-hydroxybenzoate -> CO2 + 2-Octaprenylphenol  (cytosol)

63. NAD kinase, EC 2.7.1.23
   ATP + Nicotinamide adenine dinucleotide -> ADP + H+ + Nicotinamide adenine dinucleotide phosphate  (cytosol)

64. adenosylcobyric acid synthase (glutamine-hydrolysing), EC 6.3.5.10
   4 ATP + 4 H2O + Adenosyl cobyrinate diamide + 4 L-Glutamine -> 4 ADP + 4 H+ + 4 Phosphate + 4 L-Glutamate + Adenosyl cobyrinate hexaamide, Adenosylcobyric acid  (cytosol)

65. GTP cyclohydrolase I, EC 3.5.4.16
   H2O + GTP -> H+ + Formate + 2-Amino-4-hydroxy-6-(erythro-1,2,3-trihydroxypropyl)dihydropteridine triphosphate  (cytosol)

66. Dihydroneopterin triphosphate pyrophosphatase, EC 3.6.1.67
   H2O + 2-Amino-4-hydroxy-6-(erythro-1,2,3-trihydroxypropyl)dihydropteridine triphosphate -> H+ + Diphosphate + Dihydroneopterin monophosphate  (cytosol)

67. Dihydroneopterin monophosphate dephosphorylase, EC 3.6.1, 3.6.1.-
   H2O + Dihydroneopterin monophosphate -> Phosphate + Dihydroneopterin  (cytosol)